AGORA2 Salmonella enterica subsp enterica serovar Agona str 48 E 08: CoA synthesis
Organism: Salmonella enterica subsp enterica serovar Agona str 48 E 08
13 reactions and 12 genes.

reaction | equation | compartment | EC | gene rule | PMID
r0578: ATP:Pantothenate 4-Phosphotransferase | ATP + pantetheine <=> ADP + H+ + Pantetheine 4-phosphate | cytosol | 2.7.1.33 | 1265675.3.3922_7.peg | -
PTPAT: Phosphopantetheine Adenylyltransferase (Ec 2.7.7.3) | ATP + H+ + Pantetheine 4-phosphate => Dephospho-CoA + Diphosphate | cytosol | - | 1265675.3.1640_15.peg | -
DPCOAK: Dephospho Coenzyme A Kinase | ATP + Dephospho-CoA => ADP + CoA + H+ | cytosol | 2.7.1.24 | 1265675.3.1175_12.peg | -
2DHPL: 2 dehydropantoate formaldehyde lyase 3 methyl 2 oxobutanoate forming | 2-Dehydropantoate <=> 3-methyl-2-oxobutanoate + formaldehyde | cytosol | - | SA48_RS28130 | -
MOHMT: 3-methyl-2-oxobutanoate hydroxymethyltransferase | 3-methyl-2-oxobutanoate + H2O + 5,10-Methylenetetrahydrofolate => 2-Dehydropantoate + 5,6,7,8-Tetrahydrofolate | cytosol | 2.1.2.11 | 1265675.3.3893.peg | -
DPR: 2-dehydropantoate 2-reductase | 2-Dehydropantoate + H+ + NADPH => NADP+ + (R)-Pantoate | cytosol | 1.1.1.169 | 1265675.3.2720.peg or 1265675.3.412.peg | -
PANTS: pantothenate synthase | beta-alanine + ATP + (R)-Pantoate => AMP + H+ + (R)-Pantothenate + Diphosphate | cytosol | 6.3.2.1 | 1265675.3.3892.peg | -
PNTK: Pantothenate Kinase | ATP + (R)-Pantothenate => D-4-Phosphopantothenate + ADP + H+ | cytosol | 2.7.1.33 | 1265675.3.3922_7.peg | -
PPNCL3: Phosphopantothenate-Cysteine Ligase | D-4-Phosphopantothenate + ATP + L-cysteine => N-((R)-4-Phosphopantothenoyl)-L-cysteine + AMP + H+ + Diphosphate | cytosol | 6.3.2.-, 6.3.2.5 | SA48_RS14235 | -
PPCDC: Phosphopantothenoylcysteine Decarboxylase | N-((R)-4-Phosphopantothenoyl)-L-cysteine + H+ => CO2 + Pantetheine 4-phosphate | cytosol | 4.1.1.36 | 1265675.3.1635.peg | -
r0671: (R)-4-Phosphopantothenate:L-Cysteine Ligase Ec:6.3.2.5 | D-4-Phosphopantothenate + CTP + L-cysteine => N-((R)-4-Phosphopantothenoyl)-L-cysteine + CMP + H+ + Diphosphate | cytosol | 6.3.2.5 | 1265675.3.1635.peg | -
ACPS1: acyl-carrier protein synthase | apoprotein + CoA => acyl carrier protein + H+ + adenosine 3,5-bismonophosphate(4-) | cytosol | 2.7.8.7 | SA48_RS19175 | -
ACPpds: [acyl-carrier-protein] phosphodiesterase | acyl carrier protein + H2O => apoprotein + H+ + Pantetheine 4-phosphate | cytosol | 3.1.4.14 | SA48_RS08635 | -